Path2Models BMID000000141057: Isoquinoline alkaloid biosynthesis
Organism: Clostridium saccharolyticum (strain ATCC 35040 / DSM 2544 / NRCC 2533 / WM1)
3 reactions and 3 genes.
The model assigns no subsystems; reactions are grouped by the KEGG pathway of their KEGG reaction, so a group may be only a fragment of its pathway. Arrows are two-way because the pipeline did not curate directions.

reaction | equation | compartment | EC | gene rule | PMID
4-(2-Aminoethyl)-1,2-benzenediol:oxygen oxidoreductase(deaminating)(flavin-containing) | H2O + dopamine + dioxygen ⇌ 3,4-dihydroxyphenylacetaldehyde + NH4(+) + hydrogen peroxide | intracellular | 1.4.3.21, 1.4.3.4, 1.4.3.6, 1.4.9.2 | Closa_2634 | -
L-Tyrosine:oxygen oxidoreductase (deaminating) | H(+) + H2O + dioxygen + L-tyrosine zwitterion ⇌ H(+) + NH4(+) + 3-(4-hydroxyphenyl)pyruvate + hydrogen peroxide | intracellular | 1.4.3.2 | Closa_1261 or Closa_1262 | -
L-tyrosine:2-oxoglutarate aminotransferase | 2-oxoglutarate + L-tyrosine zwitterion ⇌ 3-(4-hydroxyphenyl)pyruvate + L-glutamate | intracellular | 2.6.1.1, 2.6.1.5, 2.6.1.57, 2.6.1.9 | Closa_1261 or Closa_1262 | -

Genes: Closa_2634, Closa_1261, Closa_1262